One subsystem of bin_41 (hariszaf/microbetag), a genome-scale metabolic model of an organism or community that the file does not name: 3 reactions and 2 genes.
The model file names no subsystems; reactions are grouped by the subsystem or pathway that their identifiers have in BiGG, VMH, KEGG or MetaCyc, so a group may be only a fragment of its pathway.

1. Branched-chain-amino-acid transaminase
   (S)-3-Methyl-2-oxopentanoate + L-Glutamate <-> 2-Oxoglutarate + L-Isoleucine  (cytosol)
   Genes: bin_41_peg_2063

2. D-alanine transaminase, EC 2.6.1.21
   2-Oxoglutarate + D-Alanine <-> D-Glutamate + Pyruvate  (cytosol)
   Genes: bin_41_peg_1330

3. OIVD2E
   (S)-3-Methyl-2-oxopentanoate + CoA + 4 H+ + NAD+ -> CO2 + 2-methylbutanoyl-CoA + NADH  (cytosol)

Subsystem: Stickland Reaction